Tryptophan metabolism in Homo sapiens
Subsystem of blankName (saracardoso/Metabolic_Models), a genome-scale metabolic model of Homo sapiens. It holds 14 reactions and 19 genes.

1. MAR03164, EC 4.2.1.17
   crotonyl-CoA + H2O → (S)-3-hydroxybutyryl-CoA  (mitochondria)
   Genes: HADHA and EHHADH and ECHS1
   Evidence: PMID 1735445, 8012501, 8188243, 13295248
   KEGG R03026; MetaNetX MNXR97883 Closed in the default model.

2. MAR03166, EC 1.1.1.35, 1.1.1.211
   (S)-3-hydroxybutyryl-CoA + NAD+ → acetoacetyl-CoA + H+ + NADH  (mitochondria)
   Genes: HSD17B10 and HADHA and HADH
   Evidence: PMID 10231530, 10329704, 1651711, 1735445, 6773478, 7150615, 8188243, 8687463, 9553139, 8687463, 10231530
   KEGG R01975; MetaNetX MNXR100541 Closed in the default model.

3. MAR03885, EC 2.3.1.9
   acetoacetyl-CoA + CoA ⇌ 2 acetyl-CoA  (mitochondria)
   Genes: ACAT1
   Evidence: PMID 10064897, 10806397, 1121274, 11330060, 15733928, 1679347, 16927236, 17236799, 1735445, 1979337, 3194209, 6131897, 6378901, 7911016, 8241273, 3709573
   Rhea 21039, 21036; KEGG R00238; MetaNetX MNXR95194

4. MAR04250
   2-amino-3-carboxymuconate semialdehyde → H+ + H2O + quinolinate  (cytosol)
   KEGG R04293; MetaNetX MNXR103396

5. MAR08091, EC 4.1.1.28
   3-hydroxy-L-kynurenine + H+ → 3-hydroxykynurenamine + CO2  (cytosol)
   Genes: DDC
   MetaNetX MNXR94906

6. MAR08092, EC 1.4.3.4
   3-hydroxykynurenamine + O2 → 4,8-dihydroxyquinoline + H+ + H2O2 + NH3  (cytosol)
   Genes: MAOB or MAOA
   KEGG R04907; MetaNetX MNXR94907

7. MAR08563, EC 1.2.1.4, 1.2.1.5
   H2O + indole-3-acetaldehyde + NAD+ → 2 H+ + indoleacetate + NADH  (mitochondria)
   Genes: ALDH2 or ALDH1B1 or ALDH7A1
   KEGG R02678; MetaNetX MNXR95744 Closed in the default model.

8. MAR08564, EC 2.6.1.7
   AKG + kynurenine → 4-(2-aminophenyl)-2,4-dioxobutanoate + glutamate  (cytosol)
   Genes: AADAT or KYAT3 or KYAT1
   MetaNetX MNXR100948 Closed in the default model.

9. MAR08565
   4-(2-aminophenyl)-2,4-dioxobutanoate → 4-hydroxy-2-quinolinecarboxylic acid + H2O  (cytosol)
   KEGG R03445; MetaNetX MNXR100949 Closed in the default model.

10. MAR08566, EC 1.14.14.1
   H+ + melatonin + NADPH + O2 → 6-hydroxymelatonin + H2O + NADP+  (cytosol)
   Genes: CYP1B1 or CYP1A1 or CYP1A2 or CYP2C19
   MetaNetX MNXR101458

11. RE2426C, EC 3.4.21.59
   H2O + melatonin ⇌ 6-hydroxymelatonin + 2 H+  (cytosol)
   Evidence: PMID 12044950
   MetaNetX MNXR103669

12. RE2439C, EC 2.5.1.18
   4 H+ + 3 melatonin + 4 O2- → 3 formyl-N-acetyl-5-methoxykynurenamine + 2 H2O  (cytosol)
   Evidence: PMID 12044950
   MetaNetX MNXR103673

13. RE2601C, EC 3.4.15.1
   H2O + melatonin → H+ + melatonin radical  (cytosol)
   Evidence: PMID 12044950 Closed in the default model.

14. RE2746C
   melatonin radical → cyclic-3-hydroxymelatonin + H+  (cytosol)
   Evidence: PMID 12044950 Closed in the default model.